One subsystem of Shewanella_sp_NWS_MAG_00001_testmultiplegenomes (TheMEMOLab/SalmonMicrobialGenomeAtlas_SMGA), a genome-scale metabolic model of an organism or community that the file does not name: 20 reactions and 20 genes.

1. L-aspartate oxidase, EC 1.4.3.16, 1.4.3.2
   L-aspartate + H2O + O2 → Hydrogen peroxide + Ammonium + Oxaloacetate  (cytosol)
   Genes: Shewanella_sp._NWS_MAG_00001__testmultiplegenomes.RAST.CDS.393

2. L-aspartate oxidase, EC 1.5.99
   L-aspartate + Fumarate → H+ + Iminoaspartate + Succinate  (cytosol)

3. quinolinate synthase, EC 2.5.1.72
   Dihydroxyacetone phosphate + Iminoaspartate → 2 H2O + phosphate + quinolinate(2-)  (cytosol)
   Genes: Shewanella_sp._NWS_MAG_00001__testmultiplegenomes.RAST.CDS.1948

4. Nicotinate-Nucleotide Diphosphorylase (Carboxylating), EC 2.4.2.19
   2 H+ + 5-Phospho-alpha-D-ribose 1-diphosphate + quinolinate(2-) → CO2 + Nicotinate D-ribonucleotide + Diphosphate  (cytosol)
   Genes: Shewanella_sp._NWS_MAG_00001__testmultiplegenomes.RAST.CDS.2546

5. Nicotinate-Nucleotide Adenylyltransferase, EC 2.7.7.1, 2.7.7.18
   ATP + H+ + Nicotinate D-ribonucleotide → Deamino-NAD+ + Diphosphate  (cytosol)
   Genes: Shewanella_sp._NWS_MAG_00001__testmultiplegenomes.RAST.CDS.1393

6. NAD synthase (nh3), EC 6.3.1.5, 6.3.5.1
   ATP + Deamino-NAD+ + Ammonium → AMP + H+ + NAD+ + Diphosphate  (cytosol)
   Genes: Shewanella_sp._NWS_MAG_00001__testmultiplegenomes.RAST.CDS.1656

7. Nicotinate-nucleotide dimethylbenzimidazole phosphoribosyltransferase, EC 2.4.2.21
   5,6-Dimethylbenzimidazole + Nicotinate D-ribonucleotide → N1-(5-Phospho-alpha-D-ribosyl)-5,6-dimethylbenzimidazole + H+ + Nicotinate  (cytosol)
   Genes: Shewanella_sp._NWS_MAG_00001__testmultiplegenomes.RAST.CDS.448

8. nicotinic acid mononucleotide pyrophosphorylase, EC 6.3.4.21
   ATP + H2O + Nicotinate + 5-Phospho-alpha-D-ribose 1-diphosphate → ADP + Nicotinate D-ribonucleotide + phosphate + Diphosphate  (cytosol)
   Genes: Shewanella_sp._NWS_MAG_00001__testmultiplegenomes.RAST.CDS.42 or Shewanella_sp._NWS_MAG_00001__testmultiplegenomes.RAST.CDS.2615

9. Nicotinate D-Ribonucleotide Phosphohydrolase, EC 3.1.3.-, 3.1.3.5
   H2O + Nicotinate D-ribonucleotide → Nicotinate D-ribonucleoside + phosphate  (cytosol)
   Genes: Shewanella_sp._NWS_MAG_00001__testmultiplegenomes.RAST.CDS.2993 or (Shewanella_sp._NWS_MAG_00001__testmultiplegenomes.RAST.CDS.1879 or Shewanella_sp._NWS_MAG_00001__testmultiplegenomes.RAST.CDS.246) or Shewanella_sp._NWS_MAG_00001__testmultiplegenomes.RAST.CDS.2993

10. nucleotide phosphatase, EC 2.4.2.1
   H+ + Nicotinate + alpha-D-Ribose 1-phosphate ⇌ Nicotinate D-ribonucleoside + phosphate  (cytosol)
   Genes: Shewanella_sp._NWS_MAG_00001__testmultiplegenomes.RAST.CDS.384 or Shewanella_sp._NWS_MAG_00001__testmultiplegenomes.RAST.CDS.2022

11. Nicotinamide-D-Ribonucleotide Amidohydrolase
   H2O + NMN ⇌ Ammonium + Nicotinate D-ribonucleotide  (cytosol)
   Genes: Shewanella_sp._NWS_MAG_00001__testmultiplegenomes.RAST.CDS.2391

12. NAPRTase, EC 2.4.2.11
   H+ + Nicotinate + 5-Phospho-alpha-D-ribose 1-diphosphate → Nicotinate D-ribonucleotide + Diphosphate  (cytosol)
   Genes: Shewanella_sp._NWS_MAG_00001__testmultiplegenomes.RAST.CDS.2615 or Shewanella_sp._NWS_MAG_00001__testmultiplegenomes.RAST.CDS.42

13. L-aspartate oxidase, EC 1.4.3.16
   L-aspartate + O2 → Hydrogen peroxide + H+ + Iminoaspartate  (cytosol)
   Genes: Shewanella_sp._NWS_MAG_00001__testmultiplegenomes.RAST.CDS.393

14. NAD Kinase, EC 2.7.1.23
   ATP + NAD+ → ADP + H+ + NADP+  (cytosol)
   Genes: Shewanella_sp._NWS_MAG_00001__testmultiplegenomes.RAST.CDS.2327

15. NAD kinase (dTTP), EC 2.7.1.23
   dTTP + NAD+ → dTDP + H+ + NADP+  (cytosol)
   Genes: Shewanella_sp._NWS_MAG_00001__testmultiplegenomes.RAST.CDS.2327

16. Nicotinamide-Nucleotide Adenylyltransferase
   ATP + H+ + NMN ⇌ NAD+ + Diphosphate  (cytosol)
   Genes: Shewanella_sp._NWS_MAG_00001__testmultiplegenomes.RAST.CDS.1393

17. NADH peroxidase
   Hydrogen peroxide + H+ + NADH → 2 H2O + NAD+  (cytosol)
   Genes: Shewanella_sp._NWS_MAG_00001__testmultiplegenomes.RAST.CDS.3321 or Shewanella_sp._NWS_MAG_00001__testmultiplegenomes.RAST.CDS.3320

18. Purine-Nucleoside Phosphorylase, EC 2.4.2, 2.4.2.1
   phosphate + N-Ribosylnicotinamide ⇌ H+ + Nicotinamide + alpha-D-Ribose 1-phosphate  (cytosol)
   Genes: Shewanella_sp._NWS_MAG_00001__testmultiplegenomes.RAST.CDS.384 or Shewanella_sp._NWS_MAG_00001__testmultiplegenomes.RAST.CDS.2022

19. NAD(P) transhydrogenase (B-specific)
   NAD+ + NADPH ⇌ NADH + NADP+  (cytosol)
   Genes: Shewanella_sp._NWS_MAG_00001__testmultiplegenomes.RAST.CDS.2761 or Shewanella_sp._NWS_MAG_00001__testmultiplegenomes.RAST.CDS.2762 or Shewanella_sp._NWS_MAG_00001__testmultiplegenomes.RAST.CDS.2760

20. NAD(P) transhydrogenase, EC 1.6.1.1
   2 H+ [extracellular space] + NADH [cytosol] + NADP+ [cytosol] → 2 H+ [cytosol] + NAD+ [cytosol] + NADPH [cytosol]
   Genes: Shewanella_sp._NWS_MAG_00001__testmultiplegenomes.RAST.CDS.2761 or Shewanella_sp._NWS_MAG_00001__testmultiplegenomes.RAST.CDS.2760 or Shewanella_sp._NWS_MAG_00001__testmultiplegenomes.RAST.CDS.2762

Genes: Shewanella_sp._NWS_MAG_00001__testmultiplegenomes.RAST.CDS.393, Shewanella_sp._NWS_MAG_00001__testmultiplegenomes.RAST.CDS.2327, Shewanella_sp._NWS_MAG_00001__testmultiplegenomes.RAST.CDS.1656, Shewanella_sp._NWS_MAG_00001__testmultiplegenomes.RAST.CDS.42, Shewanella_sp._NWS_MAG_00001__testmultiplegenomes.RAST.CDS.2615, Shewanella_sp._NWS_MAG_00001__testmultiplegenomes.RAST.CDS.1393, Shewanella_sp._NWS_MAG_00001__testmultiplegenomes.RAST.CDS.448, Shewanella_sp._NWS_MAG_00001__testmultiplegenomes.RAST.CDS.2546, Shewanella_sp._NWS_MAG_00001__testmultiplegenomes.RAST.CDS.384, Shewanella_sp._NWS_MAG_00001__testmultiplegenomes.RAST.CDS.2022, Shewanella_sp._NWS_MAG_00001__testmultiplegenomes.RAST.CDS.3321, Shewanella_sp._NWS_MAG_00001__testmultiplegenomes.RAST.CDS.3320, Shewanella_sp._NWS_MAG_00001__testmultiplegenomes.RAST.CDS.2993, Shewanella_sp._NWS_MAG_00001__testmultiplegenomes.RAST.CDS.1879, Shewanella_sp._NWS_MAG_00001__testmultiplegenomes.RAST.CDS.246, Shewanella_sp._NWS_MAG_00001__testmultiplegenomes.RAST.CDS.1948, Shewanella_sp._NWS_MAG_00001__testmultiplegenomes.RAST.CDS.2761, Shewanella_sp._NWS_MAG_00001__testmultiplegenomes.RAST.CDS.2762, Shewanella_sp._NWS_MAG_00001__testmultiplegenomes.RAST.CDS.2760, Shewanella_sp._NWS_MAG_00001__testmultiplegenomes.RAST.CDS.2391

Subsystem: NAD metabolism